One subsystem of output (mishakula-group/BioEMMA_article), a genome-scale metabolic model of an organism or community that the file does not name: 15 reactions and 4 genes.

- ATP + 2'-Deoxy-5-hydroxymethylcytidine-5'-diphosphate <=> ADP + 2'-Deoxy-5-hydroxymethylcytidine-5'-triphosphate in the cytosol. ATP:2'-deoxy-5-hydroxymethylcytidine-5'-diphosphate phosphotransferase (EC 2.7.4.6), encoded by BJKHBEAE_01186 or BJKHBEAE_02539. KEGG R00139; MetaNetX MNXR106405.
- ATP + UDP <=> ADP + UTP in the cytosol. ATP:UDP phosphotransferase (EC 2.7.4.6), encoded by BJKHBEAE_01186 or BJKHBEAE_02539. KEGG R00156; MetaNetX MNXR101935.
- H+ + ATP + UMP <=> ADP + UDP in the cytosol. ATP:UMP phosphotransferase (EC 2.7.4.22, 2.7.4.14), encoded by BJKHBEAE_00493 or BJKHBEAE_01661. KEGG R00158; MetaNetX MNXR105118.
- ATP + GDP <=> ADP + GTP in the cytosol. ATP:GDP phosphotransferase (EC 2.7.4.6), encoded by BJKHBEAE_01186 or BJKHBEAE_02539. KEGG R00330; MetaNetX MNXR96119.
- ATP + NDP <=> ADP + NTP in the cytosol. ATP:nucleoside-diphosphate phosphotransferase (EC 2.7.4.6), encoded by BJKHBEAE_01186 or BJKHBEAE_02539. KEGG R00331; MetaNetX MNXR106478.
- H+ + ATP + CMP => ADP + CDP in the cytosol. ATP:CMP phosphotransferase (EC 2.7.4.22, 2.7.4.14), encoded by BJKHBEAE_00493 or BJKHBEAE_01661. KEGG R00512; MetaNetX MNXR97047.
- ATP + CDP <=> ADP + CTP in the cytosol. ATP:CDP phosphotransferase (EC 2.7.4.6), encoded by BJKHBEAE_01186 or BJKHBEAE_02539. KEGG R00570; MetaNetX MNXR101936.
- ATP + IDP <=> ADP + ITP in the cytosol. ATP:IDP phosphotransferase (EC 2.7.4.6), encoded by BJKHBEAE_01186 or BJKHBEAE_02539. KEGG R00722; MetaNetX MNXR101941.
- ATP + dADP <=> ADP + dATP in the cytosol. ATP:dADP phosphotransferase (EC 2.7.4.6), encoded by BJKHBEAE_01186 or BJKHBEAE_02539. KEGG R01137; MetaNetX MNXR101940.
- H+ + ATP + dCMP <=> ADP + dCDP in the cytosol. ATP:dCMP phosphotransferase (EC 2.7.4.22, 2.7.4.14), encoded by BJKHBEAE_00493 or BJKHBEAE_01661. KEGG R01665; MetaNetX MNXR97053.
- ATP + dCDP <=> ADP + dCTP in the cytosol. ATP:dCDP phosphotransferase (EC 2.7.4.6), encoded by BJKHBEAE_01186 or BJKHBEAE_02539. KEGG R02326; MetaNetX MNXR101939.
- ATP + dGDP <=> ADP + dGTP in the cytosol. ATP:dGDP phosphotransferase (EC 2.7.4.6), encoded by BJKHBEAE_01186 or BJKHBEAE_02539. KEGG R01857; MetaNetX MNXR96118.
- ATP + dTDP <=> ADP + TTP in the cytosol. ATP:dTDP phosphotransferase (EC 2.7.4.6), encoded by BJKHBEAE_01186 or BJKHBEAE_02539. KEGG R02093; MetaNetX MNXR101937.
- ATP + dUDP <=> ADP + dUTP in the cytosol. ATP:dUDP phosphotransferase (EC 2.7.4.6), encoded by BJKHBEAE_01186 or BJKHBEAE_02539. KEGG R02331; MetaNetX MNXR101938.
- ATP + dIDP <=> ADP + dITP in the cytosol. ATP:dIDP phosphotransferase (EC 2.7.4.6), encoded by BJKHBEAE_01186 or BJKHBEAE_02539. KEGG R03530; MetaNetX MNXR101934.

Subsystem: CMP phosphorylation